One subsystem of blankName (saracardoso/Metabolic_Models), a genome-scale metabolic model of Homo sapiens: 6 reactions and 13 genes.

1. MAR06509, EC 3.6.1.9, 3.6.1.18
   FAD + H2O -> AMP + FMN + 2 H+  (cytosol)
   Genes: ENPP3 or ENPP1
   Evidence: PMID 11579996, 11946484, 1315502, 5636362, 8881717, 9211338
   Rhea 13890, 13889; KEGG R00160; MetaNetX MNXR99209 Closed in the default model.

2. MAR06507, EC 3.1.3.2
   FMN + H2O -> Pi + riboflavin  (cytosol)
   Genes: ACP3 or ACP5 or ACP4 or ACP1 or PXYLP1 or ACP6 or ACP7
   Evidence: PMID 12623014, 14630025
   Rhea 35588, 35587; KEGG R00548; MetaNetX MNXR95393 Closed in the default model.

3. MAR06506, EC 2.7.1.26
   ATP + riboflavin -> ADP + FMN + H+  (cytosol)
   Genes: RFK
   Evidence: PMID 12623014, 14630025
   Rhea 14358, 14357; KEGG R00549; MetaNetX MNXR103429 Closed in the default model.

4. MAR06508, EC 2.7.7.2
   ATP + FMN + H+ -> FAD + PPi  (cytosol)
   Genes: FLAD1 or LENEP
   Evidence: PMID 16643857, 2157358, 6298797
   Rhea 17238, 17237; KEGG R00161; MetaNetX MNXR95501 Closed in the default model.

5. MAR06510, EC 1.5.1.38
   FAD + H+ + NADH -> FADH2 + NAD+  (cytosol)
   Evidence: PMID 10620517
   KEGG R09748; MetaNetX MNXR99215 Closed in the default model.

6. MAR06511, EC 1.5.1.30
   FAD + H+ + NADPH -> FADH2 + NADP+  (cytosol)
   Genes: BLVRB
   Evidence: PMID 10620517
   KEGG R09520; MetaNetX MNXR99216

Genes: RFK, ACP3, ACP5, ACP4, ACP1, PXYLP1, ACP6, ACP7, FLAD1, LENEP, ENPP3, ENPP1, BLVRB

Subsystem: Riboflavin metabolism